Steroid degradation in Segniliparus rotundus DSM 44985
Subsystem of 640132.3 (emmamglass/ProbioticsAndWomensHealth), a genome-scale metabolic model of Segniliparus rotundus DSM 44985. It holds 4 reactions and 7 genes.
The model file names no subsystems; reactions are grouped by the subsystem or pathway that their identifiers have in BiGG, VMH, KEGG or MetaCyc, so a group may be only a fragment of its pathway.
The model names genes by KEGG entries, such as aqs:DKK66_00835. These are probably homologs, not this organism's own genes.

reaction | equation | compartment | EC | gene rule | PMID
Androsta-1,4-Diene-3,17-Dione,Nadh:Oxygen Oxidoreductase (9Alpha-Hydroxylating) | 1,4-Androstadiene-3,17-dione + NADH + O2 + H+ -> 9alpha-Hydroxyandrosta-1,4-diene-3,17-dione + H2O + NAD | cytosol | 1.14.13.142 | aqs:DKK66_00835 or mli:MULP_02106 or srt:Srot_0411 | -
3-Hydroxy-9,10-Secoandrosta-1,3,5(10)-Triene-9,17-Dione,Fmnh2:Oxygen Oxidoreductase | 3-HSA + O2 + FMNH2 -> 3,4-Dihydroxy-9,10-secoandrosta-1,3,5(10)-triene-9,17-dione + H2O + FMN | cytosol | 1.14.14.12 | srt:Srot_0299 or amyc:CU254_23440 | -
3,4-Dihydroxy-9,10-Secoandrosta-1,3,5(10)-Triene-9,17-Dione:Oxygen 4,5-Oxidoreductase (Decyclizing) | 3,4-Dihydroxy-9,10-secoandrosta-1,3,5(10)-triene-9,17-dione + O2 -> 3-Hydroxy-5,9,17-trioxo-4,5:9,10-disecoandrosta-1(10),2-dien-4-oate + H+ | cytosol | 1.13.11.25 | nbe:Back2_27220 | -
Cholesterol:oxygen oxidoreductase | O2 + Cholesterol -> Cholestenone + H2O2 | cytosol | 1.1.3.6 | srt:Srot_2942 | -